888061.5 (emmamglass/ProbioticsAndWomensHealth): Aminobenzoate degradation
Organism: Desulfomicrobium orale DSM 12838
6 reactions and 9 genes.
The model file names no subsystems; reactions are grouped by the subsystem or pathway that their identifiers have in BiGG, VMH, KEGG or MetaCyc, so a group may be only a fragment of its pathway.
Gene identifiers with a prefix, such as pecq:AD017_30410, appear to be sequence matches in KEGG and can belong to other species.

reaction | equation | compartment | EC | gene rule | PMID
Benzoyl phosphate phosphohydrolase | Benzoyl phosphate + H2O -> Benzoate + Phosphate + H+ | cytosol | 3.6.1.7 | pecq:AD017_30410 | -
vanillin:NAD oxidoreductase | Vanillin + H2O + NAD <-> Vanillate + NADH + 2 H+ | cytosol | 1.2.1.67 | phr:C6569_00880 or pstg:E8M01_18255 | -
4-Nitrophenylphosphatase | 4-Nitrophenyl phosphate + H2O <-> PNP + Phosphate | cytosol | 3.1.3.1, 3.1.3.2, 3.1.3.41 | clj:CLJU_c33070 or dfi:AXF13_04400 | -
Acylamide aminohydrolase | Benzamide + H2O -> NH3 + Benzoate | cytosol | 3.5.1.4 | lagg:B0E33_10030 or vei:Veis_0353 | -
(S)-2-Hydroxy-2-Phenylacetate:Acceptor 2-Oxidoreductase | (S)-Mandelate + FMN <-> Benzoylformate + FMNH2 | cytosol | 1.1.99.31 | bhm:D558_0941 | -
4-Hydroxybenzoate Carboxy-Lyase (Phenol-Forming) | 4-Hydroxybenzoate + H+ -> Phenol + CO2 | cytosol | 4.1.1.61 | doa:AXF15_10530 | -

Genes: pecq:AD017_30410, phr:C6569_00880, pstg:E8M01_18255, clj:CLJU_c33070, dfi:AXF13_04400, lagg:B0E33_10030, vei:Veis_0353, bhm:D558_0941, doa:AXF15_10530